One subsystem of filtered-Reactions.tbl (DriesClose/Validation-PaRMMoSaHN), a genome-scale metabolic model of an organism or community that the file does not name: 19 reactions and 2 genes.

1. Succinyl-CoA:acetyl-CoA C-acyltransferase, EC 2.3.1.9, 2.3.1.16
   CoA + 3-Oxoadipyl-CoA → Acetyl-CoA + Succinyl-CoA  (cytosol)
   Genes: EABAIN_08110 or EABAIN_09725

2. acetyl-CoA:propanoyl-CoA 2-C-acetyltransferase, EC 2.3.1.9, 2.3.1.16
   Acetyl-CoA + Propionyl-CoA ⇌ CoA + 2-Methylacetoacetyl-CoA  (cytosol)
   Genes: EABAIN_08110 or EABAIN_09725

3. butanoyl-CoA:acetyl-CoA C-butanoyltransferase, EC 2.3.1.9, 2.3.1.16
   Acetyl-CoA + Butyryl-CoA ⇌ CoA + 3-Oxohexanoyl-CoA  (cytosol)
   Genes: EABAIN_08110 or EABAIN_09725

4. Octanoyl-CoA:acetyl-CoA C-acyltransferase, EC 2.3.1.9, 2.3.1.16
   Acetyl-CoA + Octanoyl-CoA ⇌ CoA + 3-Oxodecanoyl-CoA  (cytosol)
   Genes: EABAIN_08110 or EABAIN_09725

5. myristoyl-CoA:acetylCoA C-myristoyltransferase, EC 2.3.1.9, 2.3.1.16
   Acetyl-CoA + Myristoyl-CoA ⇌ CoA + 3-Oxopalmitoyl-CoA  (cytosol)
   Genes: EABAIN_08110 or EABAIN_09725

6. Decanoyl-CoA:acetyl-CoA C-acyltransferase, EC 2.3.1.9, 2.3.1.16
   Acetyl-CoA + Decanoyl-CoA ⇌ CoA + 3-Oxododecanoyl-CoA  (cytosol)
   Genes: EABAIN_08110 or EABAIN_09725

7. Hexanoyl-CoA:acetyl-CoA C-acyltransferase, EC 2.3.1.9, 2.3.1.16
   Acetyl-CoA + Hexanoyl-CoA ⇌ CoA + 3-Oxooctanoyl-CoA  (cytosol)
   Genes: EABAIN_08110 or EABAIN_09725

8. rxn03796, EC 2.3.1.9, 2.3.1.16
   CoA + Benzoyl acetyl-CoA ⇌ H+ + Acetyl-CoA + Benzoyl-CoA  (cytosol)
   Genes: EABAIN_08110 or EABAIN_09725

9. Acyl-CoA:acetyl-CoA C-acyltransferase, EC 2.3.1.9, 2.3.1.16
   Acetyl-CoA + Acyl-CoA ⇌ CoA + 3-Oxoacyl-CoA  (cytosol)
   Genes: EABAIN_08110 or EABAIN_09725

10. Lauroyl-CoA:acetyl-CoA C-acyltransferase, EC 2.3.1.9, 2.3.1.16
   Acetyl-CoA + Lauroyl-CoA ⇌ CoA + 3-Oxotetradecanoyl-CoA  (cytosol)
   Genes: EABAIN_08110 or EABAIN_09725

11. rxn07681, EC 2.3.1.9, 2.3.1.16
   Acetyl-CoA + OPC6-CoA ⇌ CoA + 3-Oxo-OPC8-CoA  (cytosol)
   Genes: EABAIN_08110 or EABAIN_09725

12. rxn07685, EC 2.3.1.9, 2.3.1.16
   Acetyl-CoA + OPC4-CoA ⇌ CoA + 3-Oxo-OPC6-CoA  (cytosol)
   Genes: EABAIN_08110 or EABAIN_09725

13. rxn07689, EC 2.3.1.9, 2.3.1.16
   Acetyl-CoA + (+)-7-Isojasmonic acid CoA ⇌ CoA + 3-Oxo-OPC4-CoA  (cytosol)
   Genes: EABAIN_08110 or EABAIN_09725

14. rxn07727, EC 2.3.1.9, 2.3.1.16
   Acetyl-CoA + (4Z,7Z,10Z,13Z,16Z,19Z)-Docosahexaenoyl-CoA ⇌ CoA + (6Z,9Z,12Z,15Z,18Z,21Z)-3-Oxotetracosahexa-6,9,12,15,18,21-enoyl-CoA  (cytosol)
   Genes: EABAIN_08110 or EABAIN_09725

15. rxn07743, EC 2.3.1.9, 2.3.1.16
   Acetyl-CoA + (4Z,7Z,10Z,13Z,16Z)-Docosapentaenoyl-CoA ⇌ CoA + (6Z,9Z,12Z,15Z,18Z)-3-Oxotetracosapenta-6,9,12,15,18-enoyl-CoA  (cytosol)
   Genes: EABAIN_08110 or EABAIN_09725

16. 7-methyl-3-oxo-6-octenoyl-CoA:acetyl-CoA C-acyltransferase, EC 2.3.1.9, 2.3.1.16
   CoA + 7-Methyl-3-oxo-6-octenoyl-CoA ⇌ Acetyl-CoA + 5-Methylhex-4-enoyl-CoA  (cytosol)
   Genes: EABAIN_08110 or EABAIN_09725

17. 3-methylcrotonyl-CoA:acetyl-CoA C-acyltransferase, EC 2.3.1.9, 2.3.1.16
   CoA + 5-Methyl-3-oxo-4-hexenoyl-CoA ⇌ H+ + Acetyl-CoA + Dimethylacryloyl-CoA  (cytosol)
   Genes: EABAIN_08110 or EABAIN_09725

18. acetyl-CoA C-acyltransferase, putative / 3-ketoacyl-CoA thiolase, putative, EC 2.3.1.9, 2.3.1.16
   CoA + 3alpha,7alpha-Dihydroxy-5beta-24-oxocholestanoyl-CoA → Propionyl-CoA + Chenodeoxyglycocholoyl-CoA  (cytosol)
   Genes: EABAIN_08110 or EABAIN_09725

19. 3-ketoacyl-CoA thiolase, EC 2.3.1.9, 2.3.1.16
   CoA + 3-Oxostearoyl-CoA → H+ + Acetyl-CoA + Palmitoyl-CoA  (cytosol)
   Genes: EABAIN_08110 or EABAIN_09725

Subsystem: (8E,10E)-dodeca-8,10-dienol biosynthesis